Fatty acid oxidation in Latilactobacillus sakei
Subsystem of Latilactobacillus_sakei_ELA214391_testmultiplegenomes (TheMEMOLab/SalmonMicrobialGenomeAtlas_SMGA), a genome-scale metabolic model of Latilactobacillus sakei. It holds 13 reactions and 8 genes.

- Acetyl-CoA + Butanoyl-CoA ⇌ 3-Oxohexanoyl-CoA + CoA in the cytosol. acetyl-CoA C-acyltransferase (butanoyl-CoA) (r) (EC 2.3.1.16, 2.3.1.9), encoded by Latilactobacillus_sakei_ELA214391__testmultiplegenomes.RAST.CDS.1595 or Latilactobacillus_sakei_ELA214391__testmultiplegenomes.RAST.CDS.1595.
- Acetyl-CoA + Hexanoyl-CoA (n-C6:0CoA) ⇌ 3-Oxooctanoyl-CoA + CoA in the cytosol. acetyl-CoA C-acyltransferase (hexanoyl-CoA) (r) (EC 2.3.1.9), encoded by Latilactobacillus_sakei_ELA214391__testmultiplegenomes.RAST.CDS.1595.
- Acetyl-CoA + Octanoyl-CoA (n-C8:0CoA) ⇌ 3-Oxodecanoyl-CoA + CoA in the cytosol. acetyl-CoA C-acyltransferase (octanoyl-CoA) (r) (EC 2.3.1.16, 2.3.1.9), encoded by Latilactobacillus_sakei_ELA214391__testmultiplegenomes.RAST.CDS.1595 or Latilactobacillus_sakei_ELA214391__testmultiplegenomes.RAST.CDS.1595.
- Acetyl-CoA + Decanoyl-CoA (n-C10:0CoA) ⇌ 3-Oxododecanoyl-CoA + CoA in the cytosol. acetyl-CoA C-acyltransferase (decanoyl-CoA) (r) (EC 2.3.1.9), encoded by Latilactobacillus_sakei_ELA214391__testmultiplegenomes.RAST.CDS.1595 or Latilactobacillus_sakei_ELA214391__testmultiplegenomes.RAST.CDS.1595.
- Acetyl-CoA + Dodecanoyl-CoA (n-C12:0CoA) ⇌ 3-Oxotetradecanoyl-CoA + CoA in the cytosol. acetyl-CoA C-acyltransferase (dodecanoyl-CoA) (r) (EC 2.3.1.16, 2.3.1.9), encoded by Latilactobacillus_sakei_ELA214391__testmultiplegenomes.RAST.CDS.1595 or Latilactobacillus_sakei_ELA214391__testmultiplegenomes.RAST.CDS.1595.
- Acetyl-CoA + Tetradecanoyl-CoA (n-C14:0CoA) ⇌ 3-oxopalmitoyl-CoA(4-) + CoA in the cytosol. acetyl-CoA C-acyltransferase (tetradecanoyl-CoA) (r) (EC 2.3.1.155, 2.3.1.16, 2.3.1.9), encoded by Latilactobacillus_sakei_ELA214391__testmultiplegenomes.RAST.CDS.1595.
- Acetyl-CoA + ATP + Bicarbonate → ADP + H+ + Malonyl-CoA + phosphate in the cytosol. Acetyl Coenzyme A Carboxylase (EC 6.4.1.2), encoded by Latilactobacillus_sakei_ELA214391__testmultiplegenomes.RAST.CDS.889 or Latilactobacillus_sakei_ELA214391__testmultiplegenomes.RAST.CDS.888 or Latilactobacillus_sakei_ELA214391__testmultiplegenomes.RAST.CDS.1281.
- acyl carrier protein + Malonyl-CoA ⇌ CoA + Malonyl-[acyl-carrier protein] in the cytosol. Malonyl Coenzyme A-Acp Transacylase (EC 2.3.1.-, 2.3.1.0, 2.3.1.39), encoded by (Latilactobacillus_sakei_ELA214391__testmultiplegenomes.RAST.CDS.768 or Latilactobacillus_sakei_ELA214391__testmultiplegenomes.RAST.CDS.881) or Latilactobacillus_sakei_ELA214391__testmultiplegenomes.RAST.CDS.882.
- Dodecanoyl-ACP (n-C12:0ACP) + H2O ⇌ acyl carrier protein + laurate + H+ in the cytosol. Fatty-Acyl-Acp Hydrolase, encoded by Latilactobacillus_sakei_ELA214391__testmultiplegenomes.RAST.CDS.374.
- acyl carrier protein + Acetyl-CoA ⇌ Acetyl-ACP + CoA in the cytosol. Acetyl Coenzyme A Acp Transacylase (EC 2.3.1.-, 2.3.1.179, 2.3.1.180), encoded by Latilactobacillus_sakei_ELA214391__testmultiplegenomes.RAST.CDS.768 or Latilactobacillus_sakei_ELA214391__testmultiplegenomes.RAST.CDS.881.
- H2O + Palmitoyl-ACP (n-C16:0ACP) ⇌ acyl carrier protein + H+ + Hexadecanoate (n-C16:0) in the cytosol. Fatty-Acyl-Acp Hydrolase, encoded by Latilactobacillus_sakei_ELA214391__testmultiplegenomes.RAST.CDS.374.
- Decanoyl-ACP (n-C10:0ACP) + H2O ⇌ acyl carrier protein + caprate + H+ in the cytosol. fatty-acyl-ACP hydrolase, encoded by Latilactobacillus_sakei_ELA214391__testmultiplegenomes.RAST.CDS.374.
- H2O + Octanoyl-ACP (n-C8:0ACP) → acyl carrier protein + H+ + octanoate (n-C8:0) in the cytosol. fatty-acyl-ACP hydrolase (EC 3.1.2.21), encoded by Latilactobacillus_sakei_ELA214391__testmultiplegenomes.RAST.CDS.374.

Genes: Latilactobacillus_sakei_ELA214391__testmultiplegenomes.RAST.CDS.1595, Latilactobacillus_sakei_ELA214391__testmultiplegenomes.RAST.CDS.889, Latilactobacillus_sakei_ELA214391__testmultiplegenomes.RAST.CDS.888, Latilactobacillus_sakei_ELA214391__testmultiplegenomes.RAST.CDS.1281, Latilactobacillus_sakei_ELA214391__testmultiplegenomes.RAST.CDS.768, Latilactobacillus_sakei_ELA214391__testmultiplegenomes.RAST.CDS.881, Latilactobacillus_sakei_ELA214391__testmultiplegenomes.RAST.CDS.374, Latilactobacillus_sakei_ELA214391__testmultiplegenomes.RAST.CDS.882